One subsystem of Citrobacter_youngae_Metacyc (JunGeng/Microbiota-D3), a genome-scale metabolic model of Citrobacter youngae: 11 reactions and 19 genes.

1. 2,3-bisphosphoglycerate-dependent phosphoglycerate mutase, EC 5.4.2.11
   2-phospho-D-glycerate ⇌ 3-phospho-D-glycerate  (system)
   Genes: gpmA

2. 2,3-bisphosphoglycerate-independent phosphoglycerate mutase;2,3-bisphosphoglycerate-dependent phosphoglycerate mutase;cofactor-independent phosphoglycerate mutase, EC 5.4.2.12
   2-phospho-D-glycerate ⇌ 3-phospho-D-glycerate  (system)
   Genes: gpmB or WP_061068778.1

3. phosphoglycerate kinase;3-phosphoglycerate kinase, EC 2.7.2.3
   ATP + 3-phospho-D-glycerate ⇌ ADP + 3-phospho-D-glyceroyl-phosphate  (system)
   Genes: pgk

4. glyceraldehyde-3-phosphate dehydrogenase;NAD-dependent glyceraldehyde-3-phosphate dehydrogenase;NAD+-dependent glyceraldehyde-3-phosphate dehydrogenase;glyceraldehyde 3-phosphate dehydrogenase, EC 1.2.1.12
   D-glyceraldehyde 3-phosphate + NAD+ + phosphate ⇌ 3-phospho-D-glyceroyl-phosphate + NADH + H+  (system)
   Genes: gapA or gap

5. enolase;phosphoglycerate enolase;phosphopyruvate hydratase, EC 4.2.1.11
   2-phospho-D-glycerate ⇌ phosphoenolpyruvate + H2O  (system)
   Genes: eno

6. phosphoenolpyruvate synthetase;pyruvate, water dikinase, EC 2.7.9.2
   ATP + pyruvate + H2O ⇌ AMP + phosphoenolpyruvate + 2 H+ + phosphate  (system)
   Genes: WP_061067794.1

7. pyruvate kinase, EC 2.7.1.40
   ADP + phosphoenolpyruvate + H+ → ATP + pyruvate  (system)
   Genes: pykF or pyk

8. fructose-1,6-bisphosphatase;fructose 1,6-bisphosphatase;fructose-1,6-biphosphate phosphatase, EC 3.1.3.11
   beta-D-fructose 1,6-bisphosphate + H2O → beta-D-fructofuranose 6-phosphate + phosphate  (system)
   Genes: fbp or QRZ63_RS06955 or WP_124021485.1 or WP_124021989.1

9. 6-phosphofructokinase;6-phosphofructose kinase, EC 2.7.1.11
   ATP + beta-D-fructofuranose 6-phosphate → ADP + beta-D-fructose 1,6-bisphosphate + H+  (system)
   Genes: pfkA or WP_124021690.1

10. fructose-bisphosphate aldolase;fructose-1,6-bisphosphate aldolase;D-fructose-1,6-bisphosphate D-glyceraldehyde-3-phosphate-lyase (glycerone-phosphate-forming);fructose bisphosphate aldolase;D-fructose 1,6-bisphosphate aldolase, EC 4.1.2.13
   beta-D-fructose 1,6-bisphosphate ⇌ glycerone phosphate + D-glyceraldehyde 3-phosphate  (system)
   Genes: fbaA or fbaB

11. triose phosphate isomerase;D-glyceraldehyde-3-phosphate aldose-ketose-isomerase;triosephosphate isomerase;triose-phosphate isomerase, EC 5.3.1.1
   D-glyceraldehyde 3-phosphate ⇌ glycerone phosphate  (system)
   Genes: tpiA

Genes: gpmA, gapA, gap, fbp, QRZ63_RS06955, WP_124021485.1, WP_124021989.1, fbaA, fbaB, pfkA, WP_124021690.1, gpmB, WP_061068778.1, eno, tpiA, pgk, WP_061067794.1, pykF, pyk

Subsystem: glycolysis II (from fructose 6-phosphate)